Cardiolipin Biosynthesis CL(10:0/a-15:0/i-16:0/20:0) (SMP0179802, PW181494)

Organism: Homo sapiens
Category: Metabolite Pathway / Metabolic

Summary
Cardiolipin (CL) is an important component of the inner mitochondrial membrane where it constitutes about 20% of the total lipid composition. It is essential for the optimal function of numerous enzymes that are involved in mitochondrial energy metabolism (Wikipedia). Cardiolipin biosynthesis occurs mainly in the mitochondria, but there also exists an alternative synthesis route for CDP-diacylglycerol that takes place in the endoplasmic reticulum. This second route may supplement this pathway. All membrane-localized enzymes are coloured dark green in the image. First, dihydroxyacetone phosphate (or glycerone phosphate) from glycolysis is used by the cytosolic enzyme glycerol-3-phosphate dehydrogenase [NAD(+)] to synthesize sn-glycerol 3-phosphate. Second, the mitochondrial outer membrane enzyme glycerol-3-phosphate acyltransferase esterifies an acyl-group to the sn-1 position of sn-glycerol 3-phosphate to form 1-acyl-sn-glycerol 3-phosphate (lysophosphatidic acid or LPA). Third, the enzyme 1-acyl-sn-glycerol-3-phosphate acyltransferase converts LPA into phosphatidic acid (PA or 1,2-diacyl-sn-glycerol 3-phosphate) by esterifying an acyl-group to the sn-2 position of the glycerol backbone. PA is then transferred to the inner mitochondrial membrane to continue cardiolipin synthesis. Fourth, magnesium-dependent phosphatidate cytidylyltransferase catalyzes the conversion of PA into CDP-diacylglycerol. Fifth, CDP-diacylglycerol--glycerol-3-phosphate 3-phosphatidyltransferase synthesizes phosphatidylglycerophosphate (PGP). Sixth, phosphatidylglycerophosphatase and protein-tyrosine phosphatase dephosphorylates PGP to form phosphatidylglycerol (PG). Last, cardiolipin synthase catalyzes the synthesis of cardiolipin by transferring a phosphatidyl group from a second CDP-diacylglycerol to PG. It requires a divalent metal cation cofactor.

Reactions among these elements
1. Dihydroxyacetone phosphate + NADH => Glycerol 3-phosphate + NAD; catalyst: Glycerol-3-phosphate dehydrogenase [NAD(+)], cytoplasmic (GPD1)
2. Decanoyl-CoA + Glycerol 3-phosphate => Coenzyme A + LysoPA(10:0/0:0); catalyst: Glycerol-3-phosphate acyltransferase (GPAM), glycerol-3-phosphate acyltransferase
3. LysoPA(10:0/0:0) + Anteisopentadecanoyl-CoA => Coenzyme A + PA(10:0/a-15:0); catalyst: 1-Acyl-sn-glycerol-3-phosphate acyltransferase epsilon

Proteins
Glycerol-3-phosphate dehydrogenase [NAD(+)], cytoplasmic (GPD1, P21695); 1-Acyl-sn-glycerol-3-phosphate acyltransferase epsilon (AGPAT5, Q9NUQ2); Phosphatidate cytidylyltransferase 2 (CDS2, O95674); CDP-diacylglycerol--glycerol-3-phosphate 3-phosphatidyltransferase, mitochondrial (PGS1, Q32NB8); Phosphatidylglycerophosphatase and protein-tyrosine phosphatase 1 (PTPMT1, Q8WUK0); Glycerol-3-phosphate acyltransferase

Genes in the diagram
GPAM

Metabolites
Anteisopentadecanoyl-CoA; Coenzyme A; Cytidine monophosphate; Cytidine triphosphate; Decanoyl-CoA; Dihydroxyacetone phosphate; Glycerol 3-phosphate; Hydrogen Ion; LysoPA(10:0/0:0); NAD; NADH; PA(10:0/a-15:0); PG(16:0/16:0); Phosphate; Pyrophosphate; Water

References
PMID 16678169, PMID 21173190, PMID 22409430, PMID 18238778, PMID 24549054, PMID 7772607, PMID 14702039, PMID 17974005